Pathway: Starch and sucrose metabolism - Lachnospiraceae bacterium oral taxon 500
KEGG pathway lbw00500
Organism: Lachnospiraceae bacterium oral taxon 500 (Prokaryotes > Bacteria > Clostridia > unclassified Lachnospiraceae)
Projected from a reference pathway through KEGG orthologs, so not all of it need apply to this organism.
Class: Metabolism > Carbohydrate metabolism

## Glycogen biosynthesis, glucose-1P => glycogen/starch (module M00854, complete in this genome)
1. D-Glucose 1-phosphate => UDP-glucose. Reaction R00289. No gene is listed for this step.
2. UDP-glucose => Amylose. Reaction R00292. No gene is listed for this step.
3. From the substrate of step 1: D-Glucose 1-phosphate => ADP-glucose. ATP + D-Glucose 1-phosphate <=> Diphosphate + ADP-glucose (R00948, EC 2.7.7.27). Catalysed by glucose-1-phosphate adenylyltransferase: glgD (C3V36_13165), C3V36_13170.
4. ADP-glucose => Amylose. ADP-glucose + Amylose <=> ADP + Amylose (R02421, EC 2.4.1.21). Catalysed by starch synthase: C3V36_14500.
5. Amylose <=> Starch (R02110, EC 2.4.1.18). Catalysed by 1,4-alpha-glucan branching enzyme: C3V36_02150.

## Glycogen degradation, glycogen => glucose-6P (module M00855, partly present)
1. Starch => D-Glucose 1-phosphate. Starch + Orthophosphate <=> Amylose + D-Glucose 1-phosphate (R02111, EC 2.4.1.1). Catalysed by glycogen phosphorylase: C3V36_06685; 4-alpha-glucanotransferase: malQ (C3V36_06790).
2. D-Glucose 1-phosphate <=> D-Glucose 6-phosphate (R08639, EC 5.4.2.2). Catalysed by phosphoglucomutase: C3V36_02945, C3V36_12065.

## Further reactions
D-Glucose 1-phosphate => CDP-glucose. CTP + D-Glucose 1-phosphate <=> Diphosphate + CDP-glucose (R00956, EC 2.7.7.33). Catalysed by glucose-1-phosphate cytidylyltransferase: rfbF (C3V36_09430).
D-Glucose => D-Glucose 6-phosphate. ATP + D-Glucose <=> ADP + D-Glucose 6-phosphate (R00299, EC 2.7.1.2). Catalysed by glucokinase: C3V36_14290.
D-Glucose 6-phosphate <=> D-Fructose 6-phosphate (R00771, EC 5.3.1.9). Catalysed by glucose-6-phosphate isomerase: C3V36_06115, C3V36_00325.
alpha,alpha-Trehalose => alpha,alpha'-Trehalose 6-phosphate. alpha,alpha-Trehalose + Protein N(pi)-phospho-L-histidine <=> alpha,alpha'-Trehalose 6-phosphate + Protein histidine (R02780, EC 2.7.1.201). Catalysed by sugar PTS system EIIA component: C3V36_09035.
Cellobiose => 6-Phospho-beta-D-glucosyl-(1,4)-D-glucose. Protein N(pi)-phospho-L-histidine + Cellobiose <=> Protein histidine + 6-Phospho-beta-D-glucosyl-(1,4)-D-glucose (R11172, EC 2.7.1.205). Catalysed by cellobiose PTS system EIIA component: celC (C3V36_12995); cellobiose PTS system EIIB component: C3V36_12990; cellobiose PTS system EIIC component: C3V36_12985.
6-Phospho-beta-D-glucosyl-(1,4)-D-glucose => D-Glucose 6-phosphate + D-Glucose. 6-Phospho-beta-D-glucosyl-(1,4)-D-glucose + H2O <=> D-Glucose + D-Glucose 6-phosphate (R00839, EC 3.2.1.86). Catalysed by 6-phospho-beta-glucosidase: C3V36_03365; 6-phospho-beta-glucosidase: C3V36_05775, C3V36_12980.
Starch <=> Dextrin + Maltose (R02112, EC 3.2.1.1, 3.2.1.133). Catalysed by alpha-amylase: C3V36_13555; cyclomaltodextrinase / maltogenic alpha-amylase / neopullulanase: C3V36_01580, C3V36_02965.
Maltose => D-Glucose. Maltose + H2O <=> 2 D-Glucose (R00028, EC 3.2.1.20). Catalysed by alpha-glucosidase: C3V36_12570.
Maltose => Maltose 6'-phosphate. Protein N(pi)-phospho-L-histidine + Maltose <=> Protein histidine + Maltose 6'-phosphate (R04111, EC 2.7.1.208). Catalysed by sugar PTS system EIIA component: C3V36_09035; maltose/glucose PTS system EIICB component: C3V36_12565.
Maltose => D-Glucose + Amylose. Amylose + n D-Glucose <=> n Maltose (R05196, EC 2.4.1.25). Catalysed by 4-alpha-glucanotransferase: malQ.
Cyclomaltodextrin => Maltodextrin. Cyclomaltodextrin + H2O <=> Maltodextrin (R03122, EC 3.2.1.54). Catalysed by cyclomaltodextrinase / maltogenic alpha-amylase / neopullulanase: C3V36_01580, C3V36_02965.
Maltodextrin => Maltose. Maltodextrin + H2O <=> Maltose (R11262, EC 3.2.1.1, 3.2.1.133). Catalysed by alpha-amylase: C3V36_13555; cyclomaltodextrinase / maltogenic alpha-amylase / neopullulanase: C3V36_01580, C3V36_02965.
Sucrose => D-Glucose + D-Fructose. Sucrose + H2O <=> D-Fructose + D-Glucose (R00801, EC 3.2.1.20, 3.2.1.26). Catalysed by alpha-glucosidase: C3V36_12570; beta-fructofuranosidase: C3V36_09765, C3V36_13850.
D-Fructose => D-Fructose 6-phosphate. ATP + D-Fructose <=> ADP + D-Fructose 6-phosphate (R00760, EC 2.7.1.4). Catalysed by fructokinase: C3V36_14440.
Sucrose => Sucrose 6-phosphate. Sucrose + Protein N(pi)-phospho-L-histidine <=> Sucrose 6-phosphate + Protein histidine (R00811, EC 2.7.1.211). Catalysed by sucrose PTS system EIIBCA or EIIBC component: C3V36_12470, C3V36_13855.
Sucrose 6-phosphate => D-Fructose + D-Glucose 6-phosphate. Sucrose 6-phosphate + H2O <=> D-Fructose + D-Glucose 6-phosphate (R03921, EC 3.2.1.26). Catalysed by beta-fructofuranosidase: C3V36_09765, C3V36_13850.

## Modules complete in this genome
Glycogen biosynthesis, glucose-1P => glycogen/starch (M00854)
